De Novo Triacylglycerol Biosynthesis TG(14:1(9Z)/20:3(5Z,8Z,11Z)/16:1(9Z)) (SMP0020880, PW021755)

Organism: Homo sapiens
Category: Metabolic

Summary
A triglyceride (TG, triacylglycerol, TAG, or triacylglyceride) is an ester derived from glycerol and three fatty acids. Triglycerides are the main constituents of body fat in humans and other animals, as well as vegetable fat. They are also present in the blood to enable the bidirectional transference of adipose fat and blood glucose from the liver, and are a major component of human skin oils. (Wikipedia) De novo biosynthesis of triglycerides is also known as the phosphatidic acid pathway, and it is mainly associated with the liver and adipose tissue. All membrane-localized enzymes are coloured dark green in the image. First, dihydroxyacetone phosphate (or glycerone phosphate) from glycolysis is used by the cytosolic enzyme glycerol-3-phosphate dehydrogenase [NAD(+)] to synthesize sn-glycerol 3-phosphate. Second, the mitochondrial outer membrane enzyme glycerol-3-phosphate acyltransferase esterifies an acyl-group to the sn-1 position of sn-glycerol 3-phosphate to form 1-acyl-sn-glycerol 3-phosphate (lysophosphatidic acid or LPA). The next three steps are localized to the endoplasmic reticulum membrane. The enzyme 1-acyl-sn-glycerol-3-phosphate acyltransferase converts LPA into phosphatidic acid (1,2-diacyl-sn-glycerol 3-phosphate) by esterifying an acyl-group to the sn-2 position of the glycerol backbone. Next, magnesium-dependent phosphatidate phosphatase catalyzes the conversion of phosphatidic acid into diacylglycerol. Last, the enzyme diacylglycerol O-acyltransferase synthesizes triacylglycerol from diacylglycerol and a fatty acyl-CoA.

Proteins
Glycerol-3-phosphate acyltransferase 1, mitochondrial (GPAM, Q9HCL2); Glycerol-3-phosphate dehydrogenase [NAD(+)], cytoplasmic (GPD1, P21695); 1-acyl-sn-glycerol-3-phosphate acyltransferase alpha (AGPAT1, Q99943); Diacylglycerol O-acyltransferase 1 (DGAT1, O75907); Phosphatidate phosphatase LPIN1 (LPIN1, Q14693)

Metabolites
Coenzyme A; DG(14:1(9Z)/20:3(5Z,8Z,11Z)/0:0); Dihydroxyacetone phosphate; Glycerol 3-phosphate; Hydrogen Ion; LPA(14:1(9Z)/0:0); Meadoyl-CoA; Myristoleoyl-CoA; NAD; NADH; PA(14:1(9Z)/20:3(5Z,8Z,11Z)); Palmitoleyl-CoA; Phosphate; TG(14:1(9Z)/20:3(5Z,8Z,11Z)/16:1(9Z)); Water

Reactions and transport
1. NADH + Dihydroxyacetone phosphate + Hydrogen Ion => NAD + Glycerol 3-phosphate; catalyst: Glycerol-3-phosphate dehydrogenase [NAD(+)], cytoplasmic (GPD1)
2. Myristoleoyl-CoA + Glycerol 3-phosphate => Coenzyme A + LPA(14:1(9Z)/0:0); catalyst: Glycerol-3-phosphate acyltransferase 1, mitochondrial (GPAM)
3. Meadoyl-CoA + LPA(14:1(9Z)/0:0) => Coenzyme A + PA(14:1(9Z)/20:3(5Z,8Z,11Z)); catalyst: 1-acyl-sn-glycerol-3-phosphate acyltransferase alpha (AGPAT1)
4. Water + PA(14:1(9Z)/20:3(5Z,8Z,11Z)) => DG(14:1(9Z)/20:3(5Z,8Z,11Z)/0:0) + Phosphate; catalyst: Phosphatidate phosphatase LPIN1 (LPIN1)
5. DG(14:1(9Z)/20:3(5Z,8Z,11Z)/0:0) + Palmitoleyl-CoA => Coenzyme A + TG(14:1(9Z)/20:3(5Z,8Z,11Z)/16:1(9Z)); catalyst: Diacylglycerol O-acyltransferase 1 (DGAT1)

Linked pathways
Glycolysis via Dihydroxyacetone phosphate

References
PMID 18238778, PMID 21873652, PMID 16214399, PMID 8944226, PMID 24549054, PMID 7772607, PMID 14702039, PMID 17974005